Transport, extracellular in Clostridium citroniae WAL-17108 (part 1 of 2)
Subsystem of AGORA 1.03 Clostridium citroniae WAL-17108, a genome-scale metabolic model of Clostridium citroniae WAL-17108. It holds 176 reactions and 347 genes.

reaction | equation | compartment | EC | gene rule | PMID
S-Propane-1,2-diol facilitated transport | (S)-propane-1,2-diol [extracellular space] <=> (S)-propane-1,2-diol [cytosol] | several | - | - | -
3-Hydroxyphenylacetate transport in via proton symport reversible | 3-Hydroxyphenylacetate [extracellular space] + H+ [extracellular space] <=> 3-Hydroxyphenylacetate [cytosol] + H+ [cytosol] | several | - | - | -
(3,4-dihydroxyphenyl)acetate transport in via proton symport reversible | (3,4-dihydroxyphenyl)acetate [extracellular space] + H+ [extracellular space] <=> (3,4-dihydroxyphenyl)acetate [cytosol] + H+ [cytosol] | several | - | - | -
3-Methyl-2-oxopentanoate transport via proton symport reversible | 3-methyl-2-oxopentanoate [extracellular space] + H+ [extracellular space] <=> 3-methyl-2-oxopentanoate [cytosol] + H+ [cytosol] | several | - | - | -
4-aminobenzoic acid transport via proton symport | 4-Aminobenzoate [extracellular space] + H+ [extracellular space] => 4-Aminobenzoate [cytosol] + H+ [cytosol] | several | - | - | -
Acetaldehyde Reversible Transport | acetaldehyde [extracellular space] <=> acetaldehyde [cytosol] | several | - | - | -
N-Acetyl-D-glucosamine transport via PEP:Pyr PTS | N-acetyl-D-glucosamine [extracellular space] + Phosphoenolpyruvate [cytosol] => N-acetyl-D-glucosamine 6-phosphate(2-) [cytosol] + pyruvate [cytosol] | several | - | g.27477.CDS.719 and g.27477.CDS.719 and g.27477.CDS.339 and unknown gene | -
Acetate Reversible Transport via Proton Symport | acetate [extracellular space] + H+ [extracellular space] <=> acetate [cytosol] + H+ [cytosol] | several | - | - | -
Adenosylcobalamin transport via ABC system | Adenosylcobalamin [extracellular space] + ATP [cytosol] + H2O [cytosol] => Adenosylcobalamin [cytosol] + ADP [cytosol] + H+ [cytosol] + phosphate [cytosol] | several | - | g.27477.CDS.231 and g.27477.CDS.552 and (g.27477.CDS.1722 or g.27477.CDS.3349 or g.27477.CDS.74 or g.27477.CDS.3284) | -
L-alanyl-L-aspartate transport via ABC system | L-alanyl-L-aspartate [extracellular space] + ATP [cytosol] + H2O [cytosol] => ADP [cytosol] + L-alanyl-L-aspartate [cytosol] + H+ [cytosol] + phosphate [cytosol] | several | - | (g.27477.CDS.2515 or g.27477.CDS.386 or g.27477.CDS.2240 or g.27477.CDS.2242 or g.27477.CDS.4247 or g.27477.CDS.4255 or g.27477.CDS.5981 or g.27477.CDS.1253 or g.27477.CDS.1462 or g.27477.CDS.3150 or g.27477.CDS.5015 or g.27477.CDS.1053 or g.27477.CDS.2715 or g.27477.CDS.4393) or (g.27477.CDS.4963 or g.27477.CDS.5710 or g.27477.CDS.2193 or g.27477.CDS.1848) or (g.27477.CDS.2222 or g.27477.CDS.5622 or g.27477.CDS.1185 or g.27477.CDS.4163 or g.27477.CDS.2404 or g.27477.CDS.3828 or g.27477.CDS.1655 or g.27477.CDS.2927 or g.27477.CDS.44 or g.27477.CDS.5362 or g.27477.CDS.2255 or g.27477.CDS.4292) or (g.27477.CDS.5965 or g.27477.CDS.4643 or g.27477.CDS.1200 or g.27477.CDS.557) or (g.27477.CDS.2906 or g.27477.CDS.2946 or g.27477.CDS.1411 or g.27477.CDS.2632 or g.27477.CDS.4690 or g.27477.CDS.2139 or g.27477.CDS.3789 or g.27477.CDS.1327 or g.27477.CDS.5901) | -
L-alanyl-L-glutamine transport via ABC system | L-alanyl-L-glutamine [extracellular space] + ATP [cytosol] + H2O [cytosol] => ADP [cytosol] + L-alanyl-L-glutamine [cytosol] + H+ [cytosol] + phosphate [cytosol] | several | - | (g.27477.CDS.4393 or g.27477.CDS.2715 or g.27477.CDS.3150 or g.27477.CDS.1462 or g.27477.CDS.1053 or g.27477.CDS.5015 or g.27477.CDS.1253 or g.27477.CDS.4247 or g.27477.CDS.5981 or g.27477.CDS.4255 or g.27477.CDS.2242 or g.27477.CDS.386 or g.27477.CDS.2240 or g.27477.CDS.2515) or (g.27477.CDS.1848 or g.27477.CDS.2193 or g.27477.CDS.5710 or g.27477.CDS.4963) or (g.27477.CDS.3828 or g.27477.CDS.2404 or g.27477.CDS.4163 or g.27477.CDS.1185 or g.27477.CDS.5622 or g.27477.CDS.2222 or g.27477.CDS.4292 or g.27477.CDS.2255 or g.27477.CDS.5362 or g.27477.CDS.44 or g.27477.CDS.2927 or g.27477.CDS.1655) or (g.27477.CDS.4643 or g.27477.CDS.5965 or g.27477.CDS.557 or g.27477.CDS.1200) or (g.27477.CDS.5901 or g.27477.CDS.1327 or g.27477.CDS.3789 or g.27477.CDS.2139 or g.27477.CDS.2632 or g.27477.CDS.4690 or g.27477.CDS.2906 or g.27477.CDS.2946 or g.27477.CDS.1411) | -
L-alanyl-L-glutamate transport via ABC system | L-alanyl-L-glutamate [extracellular space] + ATP [cytosol] + H2O [cytosol] => ADP [cytosol] + L-alanyl-L-glutamate [cytosol] + H+ [cytosol] + phosphate [cytosol] | several | - | (g.27477.CDS.1253 or g.27477.CDS.4247 or g.27477.CDS.5981 or g.27477.CDS.4255 or g.27477.CDS.2242 or g.27477.CDS.2240 or g.27477.CDS.386 or g.27477.CDS.2515 or g.27477.CDS.4393 or g.27477.CDS.2715 or g.27477.CDS.5015 or g.27477.CDS.1053 or g.27477.CDS.1462 or g.27477.CDS.3150) or (g.27477.CDS.1848 or g.27477.CDS.2193 or g.27477.CDS.5710 or g.27477.CDS.4963) or (g.27477.CDS.1655 or g.27477.CDS.4292 or g.27477.CDS.2255 or g.27477.CDS.44 or g.27477.CDS.2927 or g.27477.CDS.5362 or g.27477.CDS.5622 or g.27477.CDS.2222 or g.27477.CDS.3828 or g.27477.CDS.2404 or g.27477.CDS.4163 or g.27477.CDS.1185) or (g.27477.CDS.4643 or g.27477.CDS.5965 or g.27477.CDS.557 or g.27477.CDS.1200) or (g.27477.CDS.2946 or g.27477.CDS.1411 or g.27477.CDS.2906 or g.27477.CDS.4690 or g.27477.CDS.2632 or g.27477.CDS.2139 or g.27477.CDS.3789 or g.27477.CDS.1327 or g.27477.CDS.5901) | -
L-alanylglycine transport via ABC system | L-alanylglycine [extracellular space] + ATP [cytosol] + H2O [cytosol] => ADP [cytosol] + L-alanylglycine [cytosol] + H+ [cytosol] + phosphate [cytosol] | several | - | (g.27477.CDS.2715 or g.27477.CDS.1462 or g.27477.CDS.3150 or g.27477.CDS.1053 or g.27477.CDS.5015 or g.27477.CDS.4393 or g.27477.CDS.386 or g.27477.CDS.2240 or g.27477.CDS.2515 or g.27477.CDS.1253 or g.27477.CDS.5981 or g.27477.CDS.4247 or g.27477.CDS.4255 or g.27477.CDS.2242) or (g.27477.CDS.5710 or g.27477.CDS.4963 or g.27477.CDS.1848 or g.27477.CDS.2193) or (g.27477.CDS.1655 or g.27477.CDS.5362 or g.27477.CDS.44 or g.27477.CDS.2927 or g.27477.CDS.4292 or g.27477.CDS.2255 or g.27477.CDS.2222 or g.27477.CDS.5622 or g.27477.CDS.1185 or g.27477.CDS.4163 or g.27477.CDS.2404 or g.27477.CDS.3828) or (g.27477.CDS.557 or g.27477.CDS.1200 or g.27477.CDS.4643 or g.27477.CDS.5965) or (g.27477.CDS.4690 or g.27477.CDS.2632 or g.27477.CDS.1411 or g.27477.CDS.2946 or g.27477.CDS.2906 or g.27477.CDS.1327 or g.27477.CDS.5901 or g.27477.CDS.2139 or g.27477.CDS.3789) | -
L-alanyl-L-histidine transport via ABC system | L-alanyl-L-histidine [extracellular space] + ATP [cytosol] + H2O [cytosol] => ADP [cytosol] + L-alanyl-L-histidine [cytosol] + H+ [cytosol] + phosphate [cytosol] | several | - | (g.27477.CDS.4393 or g.27477.CDS.2715 or g.27477.CDS.1462 or g.27477.CDS.3150 or g.27477.CDS.1053 or g.27477.CDS.5015 or g.27477.CDS.1253 or g.27477.CDS.4247 or g.27477.CDS.5981 or g.27477.CDS.4255 or g.27477.CDS.2242 or g.27477.CDS.386 or g.27477.CDS.2240 or g.27477.CDS.2515) or (g.27477.CDS.1848 or g.27477.CDS.2193 or g.27477.CDS.4963 or g.27477.CDS.5710) or (g.27477.CDS.2222 or g.27477.CDS.5622 or g.27477.CDS.4163 or g.27477.CDS.1185 or g.27477.CDS.3828 or g.27477.CDS.2404 or g.27477.CDS.1655 or g.27477.CDS.5362 or g.27477.CDS.44 or g.27477.CDS.2927 or g.27477.CDS.4292 or g.27477.CDS.2255) or (g.27477.CDS.4643 or g.27477.CDS.5965 or g.27477.CDS.557 or g.27477.CDS.1200) or (g.27477.CDS.1327 or g.27477.CDS.5901 or g.27477.CDS.2139 or g.27477.CDS.3789 or g.27477.CDS.2632 or g.27477.CDS.4690 or g.27477.CDS.2906 or g.27477.CDS.1411 or g.27477.CDS.2946) | -
L-alanyl-L-leucine transport via ABC system | L-alanyl-L-leucine [extracellular space] + ATP [cytosol] + H2O [cytosol] => ADP [cytosol] + L-alanyl-L-leucine [cytosol] + H+ [cytosol] + phosphate [cytosol] | several | - | (g.27477.CDS.2240 or g.27477.CDS.386 or g.27477.CDS.2515 or g.27477.CDS.1253 or g.27477.CDS.2242 or g.27477.CDS.4247 or g.27477.CDS.4255 or g.27477.CDS.5981 or g.27477.CDS.2715 or g.27477.CDS.1053 or g.27477.CDS.5015 or g.27477.CDS.3150 or g.27477.CDS.1462 or g.27477.CDS.4393) or (g.27477.CDS.4963 or g.27477.CDS.5710 or g.27477.CDS.2193 or g.27477.CDS.1848) or (g.27477.CDS.1185 or g.27477.CDS.4163 or g.27477.CDS.2404 or g.27477.CDS.3828 or g.27477.CDS.2222 or g.27477.CDS.5622 or g.27477.CDS.5362 or g.27477.CDS.44 or g.27477.CDS.2927 or g.27477.CDS.4292 or g.27477.CDS.2255 or g.27477.CDS.1655) or (g.27477.CDS.557 or g.27477.CDS.1200 or g.27477.CDS.4643 or g.27477.CDS.5965) or (g.27477.CDS.2632 or g.27477.CDS.4690 or g.27477.CDS.2906 or g.27477.CDS.2946 or g.27477.CDS.1411 or g.27477.CDS.1327 or g.27477.CDS.5901 or g.27477.CDS.2139 or g.27477.CDS.3789) | -
L-alanyl-L-threonine transport via ABC system | L-alanyl-L-threonine [extracellular space] + ATP [cytosol] + H2O [cytosol] => ADP [cytosol] + L-alanyl-L-threonine [cytosol] + H+ [cytosol] + phosphate [cytosol] | several | - | (g.27477.CDS.1253 or g.27477.CDS.4255 or g.27477.CDS.4247 or g.27477.CDS.2242 or g.27477.CDS.5981 or g.27477.CDS.2240 or g.27477.CDS.386 or g.27477.CDS.2515 or g.27477.CDS.4393 or g.27477.CDS.2715 or g.27477.CDS.5015 or g.27477.CDS.1053 or g.27477.CDS.3150 or g.27477.CDS.1462) or (g.27477.CDS.5710 or g.27477.CDS.4963 or g.27477.CDS.1848 or g.27477.CDS.2193) or (g.27477.CDS.2255 or g.27477.CDS.4292 or g.27477.CDS.2927 or g.27477.CDS.44 or g.27477.CDS.5362 or g.27477.CDS.1655 or g.27477.CDS.2404 or g.27477.CDS.3828 or g.27477.CDS.1185 or g.27477.CDS.4163 or g.27477.CDS.5622 or g.27477.CDS.2222) or (g.27477.CDS.5965 or g.27477.CDS.4643 or g.27477.CDS.1200 or g.27477.CDS.557) or (g.27477.CDS.5901 or g.27477.CDS.1327 or g.27477.CDS.2139 or g.27477.CDS.3789 or g.27477.CDS.2632 or g.27477.CDS.4690 or g.27477.CDS.2906 or g.27477.CDS.2946 or g.27477.CDS.1411) | -
L-Alanine Reversible Transport via Proton Symport | L-alanine [extracellular space] + H+ [extracellular space] <=> L-alanine [cytosol] + H+ [cytosol] | several | - | - | -
Allatoin transport in via proton symport | Allantoin [extracellular space] + H+ [extracellular space] <=> Allantoin [cytosol] + H+ [cytosol] | several | - | g.27477.CDS.2455 | -
AMP transport in via proton symport, irreversible | AMP [extracellular space] + H+ [extracellular space] => AMP [cytosol] + H+ [cytosol] | several | - | - | -
arbutin transport via PEP:Pyr PTS | Arbutin [extracellular space] + Phosphoenolpyruvate [cytosol] => Arbutin 6-phosphate [cytosol] + pyruvate [cytosol] | several | - | (g.27477.CDS.603 or g.27477.CDS.922 or g.27477.CDS.2612 or g.27477.CDS.3279) and (g.27477.CDS.2612 or g.27477.CDS.3279 or g.27477.CDS.603 or g.27477.CDS.922) and (g.27477.CDS.3279 or g.27477.CDS.2612 or g.27477.CDS.603 or g.27477.CDS.922) and unknown gene and g.27477.CDS.339 | -
L-arabinose transport via ABC system | L-arabinose [extracellular space] + ATP [cytosol] + H2O [cytosol] => ADP [cytosol] + L-arabinose [cytosol] + H+ [cytosol] + phosphate [cytosol] | several | 3.6.3.17 | ((g.27477.CDS.1674 or g.27477.CDS.2561 or g.27477.CDS.536 or g.27477.CDS.2135) and (g.27477.CDS.1981 or g.27477.CDS.2011) and (g.27477.CDS.2884 or g.27477.CDS.907 or g.27477.CDS.2477)) or (g.27477.CDS.4361 or g.27477.CDS.6177 or g.27477.CDS.6139) or (g.27477.CDS.1025 or g.27477.CDS.460) or g.27477.CDS.1371 or (unknown gene and g.27477.CDS.3934 and g.27477.CDS.3593) or g.27477.CDS.1720 | -
L arginine transport in via proton symport | L-argininium(1+) [extracellular space] + H+ [extracellular space] => L-argininium(1+) [cytosol] + H+ [cytosol] | several | - | - | -
Y+Lat2 Utilized Transport | L-argininium(1+) [extracellular space] + Ornithine [cytosol] <=> L-argininium(1+) [cytosol] + Ornithine [extracellular space] | several | - | g.27477.CDS.4360 or g.27477.CDS.502 | -
arsenobetaine transport in via proton symport | Arsenobetaine [extracellular space] + H+ [extracellular space] <=> Arsenobetaine [cytosol] + H+ [cytosol] | several | - | g.27477.CDS.4375 or g.27477.CDS.3281 | -
L-asparagine reversible transport via proton symport | L-asparagine [extracellular space] + H+ [extracellular space] <=> L-asparagine [cytosol] + H+ [cytosol] | several | - | - | -
L-aspartate reversible transport via proton symport | L-aspartate(1-) [extracellular space] + H+ [extracellular space] <=> L-aspartate(1-) [cytosol] + H+ [cytosol] | several | - | - | -
Transport of (R)-3-hydroxybutanoate [extraorganism-cytosol](passive) | (R)-3-hydroxybutyrate [extracellular space] <=> (R)-3-hydroxybutyrate [cytosol] | several | - | g.27477.CDS.4774 | -
Biotin transport via ABC system | ATP [cytosol] + Biotin [extracellular space] + H2O [cytosol] => ADP [cytosol] + Biotin [cytosol] + H+ [cytosol] + phosphate [cytosol] | several | - | g.27477.CDS.6203 or g.27477.CDS.4953 | -
butanesulfonate transport via ABC system | ATP [cytosol] + butanesulfonate [extracellular space] + H2O [cytosol] => ADP [cytosol] + butanesulfonate [cytosol] + H+ [cytosol] + phosphate [cytosol] | several | - | g.27477.CDS.2406 and g.27477.CDS.2263 and (g.27477.CDS.5892 or g.27477.CDS.3753 or g.27477.CDS.2335 or g.27477.CDS.5813) | -
Butyrate transport via proton symport | butyrate [extracellular space] + H+ [extracellular space] => butyrate [cytosol] + H+ [cytosol] | several | - | - | -
Calcium transport via proton antiport, irreversible | calcium(2+) [extracellular space] + H+ [cytosol] => calcium(2+) [cytosol] + H+ [extracellular space] | several | - | unknown gene | -
Cob(1)alamin transport via ABC system | ATP [cytosol] + Cob(I)alamin [extracellular space] + H2O [cytosol] => ADP [cytosol] + Cob(I)alamin [cytosol] + H+ [cytosol] + phosphate [cytosol] | several | 3.6.3.33 | (g.27477.CDS.1722 or g.27477.CDS.3349 or g.27477.CDS.74 or g.27477.CDS.3284) and g.27477.CDS.231 and g.27477.CDS.552 and unknown gene | -
Cob(II)alamin transport via ABC system | ATP [cytosol] + Cob(II)alamin [extracellular space] + H2O [cytosol] => ADP [cytosol] + Cob(II)alamin [cytosol] + H+ [cytosol] + phosphate [cytosol] | several | - | g.27477.CDS.231 and g.27477.CDS.552 and (g.27477.CDS.3284 or g.27477.CDS.74 or g.27477.CDS.3349 or g.27477.CDS.1722) | -
cadmium transport out via ABC system | ATP [cytosol] + Cadmium [cytosol] + H2O [cytosol] => ADP [cytosol] + Cadmium [extracellular space] + H+ [cytosol] + phosphate [cytosol] | several | 3.6.3.3, 3.6.3.46 | g.27477.CDS.1267 or g.27477.CDS.555 or g.27477.CDS.1773 or g.27477.CDS.2654 or g.27477.CDS.610 | -
cellobiose transport via PEPPyr PTS | cellobiose [extracellular space] + Phosphoenolpyruvate [cytosol] => 6-Phospho-beta-D-glucosyl-(1,4)-D-glucose [cytosol] + pyruvate [cytosol] | several | - | ((g.27477.CDS.4572 or g.27477.CDS.3980 or g.27477.CDS.3597 or g.27477.CDS.972 or g.27477.CDS.2542) and (g.27477.CDS.3523 or g.27477.CDS.2590 or g.27477.CDS.3461)) or (g.27477.CDS.4382 or g.27477.CDS.309 or g.27477.CDS.3820) | -
L-cysteinylglycine transport via ABC system | ATP [cytosol] + L-cysteinylglycine [extracellular space] + H2O [cytosol] => ADP [cytosol] + L-cysteinylglycine [cytosol] + H+ [cytosol] + phosphate [cytosol] | several | - | (g.27477.CDS.2715 or g.27477.CDS.5015 or g.27477.CDS.1053 or g.27477.CDS.1462 or g.27477.CDS.3150 or g.27477.CDS.4393 or g.27477.CDS.2240 or g.27477.CDS.386 or g.27477.CDS.2515 or g.27477.CDS.1253 or g.27477.CDS.4255 or g.27477.CDS.4247 or g.27477.CDS.2242 or g.27477.CDS.5981) or (g.27477.CDS.1848 or g.27477.CDS.2193 or g.27477.CDS.4963 or g.27477.CDS.5710) or (g.27477.CDS.1655 or g.27477.CDS.5362 or g.27477.CDS.44 or g.27477.CDS.2927 or g.27477.CDS.4292 or g.27477.CDS.2255 or g.27477.CDS.2222 or g.27477.CDS.5622 or g.27477.CDS.4163 or g.27477.CDS.1185 or g.27477.CDS.3828 or g.27477.CDS.2404) or (g.27477.CDS.1200 or g.27477.CDS.557 or g.27477.CDS.5965 or g.27477.CDS.4643) or (g.27477.CDS.2139 or g.27477.CDS.3789 or g.27477.CDS.5901 or g.27477.CDS.1327 or g.27477.CDS.1411 or g.27477.CDS.2946 or g.27477.CDS.2906 or g.27477.CDS.4690 or g.27477.CDS.2632) | -
choline transport via proton symport, reversible | Choline [extracellular space] + H+ [extracellular space] <=> Choline [cytosol] + H+ [cytosol] | several | - | g.27477.CDS.414 | -
Chitobiose transport via ABC system | ATP [cytosol] + N,N-diacetylchitobiose [extracellular space] + H2O [cytosol] => ADP [cytosol] + N,N-diacetylchitobiose [cytosol] + H+ [cytosol] + phosphate [cytosol] | several | - | - | -
citrate-Mg transport in via proton symport | Citrate-Mg [extracellular space] + H+ [extracellular space] => Citrate-Mg [cytosol] + H+ [cytosol] | several | - | g.27477.CDS.1039 | -
CO2 Transporter via Diffusion | CO2 [extracellular space] <=> CO2 [cytosol] | several | - | unknown gene | -
chromate transport out via proton antiport | chromate [cytosol] + H+ [extracellular space] <=> chromate [extracellular space] + H+ [cytosol] | several | - | g.27477.CDS.919 or g.27477.CDS.761 | -
cytosine transport in via proton symport | cytosine [extracellular space] + H+ [extracellular space] => cytosine [cytosol] + H+ [cytosol] | several | - | g.27477.CDS.2455 | -
L-cysteine reversible transport via proton symport | L-cysteine [extracellular space] + H+ [extracellular space] <=> L-cysteine [cytosol] + H+ [cytosol] | several | - | - | -
M-diaminopimelic acid ABC transport | meso-2,6-Diaminoheptanedioate [extracellular space] + ATP [cytosol] + H2O [cytosol] => meso-2,6-Diaminoheptanedioate [cytosol] + ADP [cytosol] + H+ [cytosol] + phosphate [cytosol] | several | - | unknown gene | -
deoxycytidine transport in via proton symport reversible | Deoxycytidine [extracellular space] + H+ [extracellular space] <=> Deoxycytidine [cytosol] + H+ [cytosol] | several | - | - | -
2-dehydro-3-deoxy-D-gluconate transport via proton symport, reversible | 2-Dehydro-3-deoxy-D-gluconate [extracellular space] + H+ [extracellular space] <=> 2-Dehydro-3-deoxy-D-gluconate [cytosol] + H+ [cytosol] | several | - | g.27477.CDS.3457 or g.27477.CDS.2692 or g.27477.CDS.6055 | -
Deoxyribose transport via ABC system | ATP [cytosol] + 2-deoxy-D-ribose [extracellular space] + H2O [cytosol] => ADP [cytosol] + 2-deoxy-D-ribose [cytosol] + H+ [cytosol] + phosphate [cytosol] | several | - | (g.27477.CDS.2306 or g.27477.CDS.4883) and unknown gene and (g.27477.CDS.3077 or g.27477.CDS.1050 or g.27477.CDS.210 or g.27477.CDS.5367 or g.27477.CDS.2106 or g.27477.CDS.6156 or g.27477.CDS.5125 or g.27477.CDS.4520 or g.27477.CDS.2905 or g.27477.CDS.3285 or g.27477.CDS.2140 or g.27477.CDS.1643 or g.27477.CDS.4101 or g.27477.CDS.263 or g.27477.CDS.2228 or g.27477.CDS.4806 or g.27477.CDS.802 or g.27477.CDS.4695) and (g.27477.CDS.4207 or g.27477.CDS.306 or g.27477.CDS.2236 or g.27477.CDS.4367 or g.27477.CDS.6020 or g.27477.CDS.207 or g.27477.CDS.3695 or g.27477.CDS.2961 or g.27477.CDS.3782 or g.27477.CDS.4676 or g.27477.CDS.587 or g.27477.CDS.4267 or g.27477.CDS.3260 or g.27477.CDS.1879 or g.27477.CDS.5109 or g.27477.CDS.4863 or g.27477.CDS.2869) | -
Ethanolamine transport in via proton symport | etha [extracellular space] + H+ [extracellular space] => Ethanolamine [cytosol] + H+ [cytosol] | several | - | g.27477.CDS.4723 or g.27477.CDS.3505 | -
ethanesulfonate transport via ABC system | ATP [cytosol] + ethanesulfonate [extracellular space] + H2O [cytosol] => ADP [cytosol] + ethanesulfonate [cytosol] + H+ [cytosol] + phosphate [cytosol] | several | - | g.27477.CDS.2406 and g.27477.CDS.2263 and (g.27477.CDS.2335 or g.27477.CDS.5813 or g.27477.CDS.5892 or g.27477.CDS.3753) | -
Ethanol Reversible Transport | ethanol [extracellular space] <=> ethanol [cytosol] | several | - | - | -
iron (II) transport via ABC system | ATP [cytosol] + Fe2+ [extracellular space] + H2O [cytosol] => ADP [cytosol] + Fe2+ [cytosol] + H+ [cytosol] + phosphate [cytosol] | several | - | g.27477.CDS.3095 or g.27477.CDS.4483 or g.27477.CDS.1826 or g.27477.CDS.4114 or g.27477.CDS.586 or g.27477.CDS.1701 | -
iron (III) transport via ABC system | ATP [cytosol] + Fe3+ [extracellular space] + H2O [cytosol] => ADP [cytosol] + Fe3+ [cytosol] + H+ [cytosol] + phosphate [cytosol] | several | 3.6.3.30 | unknown gene | -
iron (III) dicitrate transport via ABC system | ATP [cytosol] + 2 Citrate [extracellular space] + Fe3+ [extracellular space] + H2O [cytosol] => ADP [cytosol] + 2 Citrate [cytosol] + Fe3+ [cytosol] + H+ [cytosol] + phosphate [cytosol] | several | - | g.27477.CDS.1665 or g.27477.CDS.3213 | -
Active Transport | Citrate [extracellular space] + H+ [extracellular space] <=> Citrate [cytosol] + H+ [cytosol] | several | - | g.27477.CDS.741 | -
Folate transport via proton simport | Folate [extracellular space] + H+ [extracellular space] <=> Folate [cytosol] + H+ [cytosol] | several | - | unknown gene | -
formate transport in via proton symport | Formate [extracellular space] + H+ [extracellular space] <=> Formate [cytosol] + H+ [cytosol] | several | - | - | -
D-fructose transport via PEP:Pyr PTS | D-Fructose [extracellular space] + Phosphoenolpyruvate [cytosol] => D-Fructose 1-phosphate [cytosol] + pyruvate [cytosol] | several | - | (g.27477.CDS.4623 or g.27477.CDS.3865) and (g.27477.CDS.4623 or g.27477.CDS.3865) and unknown gene and (g.27477.CDS.240 or g.27477.CDS.4623 or g.27477.CDS.3865) and g.27477.CDS.339 | -
fumarate reversible transport via symport | Fumarate [extracellular space] + H+ [extracellular space] <=> Fumarate [cytosol] + H+ [cytosol] | several | - | g.27477.CDS.4637 or g.27477.CDS.5034 or g.27477.CDS.5008 or g.27477.CDS.1206 or g.27477.CDS.5737 or g.27477.CDS.2683 or g.27477.CDS.5386 or g.27477.CDS.2206 or g.27477.CDS.2049 or g.27477.CDS.4138 or g.27477.CDS.2737 or g.27477.CDS.2282 or g.27477.CDS.2996 or g.27477.CDS.2399 | -
Galactitol transport via PEP:Pyr PTS | galactitol [extracellular space] + Phosphoenolpyruvate [cytosol] => Galactitol 1-phosphate [cytosol] + pyruvate [cytosol] | several | - | g.27477.CDS.339 and unknown genes and (g.27477.CDS.648 or g.27477.CDS.170) and (g.27477.CDS.677 or g.27477.CDS.645) | -
D-galactose transport via ABC system | ATP [cytosol] + D-Galactose [extracellular space] + H2O [cytosol] => ADP [cytosol] + D-Galactose [cytosol] + H+ [cytosol] + phosphate [cytosol] | several | 3.6.3.17 | (g.27477.CDS.1540 or g.27477.CDS.3633) and g.27477.CDS.3273 and (g.27477.CDS.3472 or g.27477.CDS.3009) | -
D-glucosamine transport via PEP:Pyr PTS | D-Glucosamine [extracellular space] + Phosphoenolpyruvate [cytosol] => D-Glucosamine 6-phosphate [cytosol] + pyruvate [cytosol] | several | - | g.27477.CDS.339 and unknown gene | -
Glycoaldehydye reversible transport | glycolaldehyde [extracellular space] <=> glycolaldehyde [cytosol] | several | - | - | -
D-glucose transport via ABC system | ATP [cytosol] + D-glucose [extracellular space] + H2O [cytosol] => ADP [cytosol] + D-glucose [cytosol] + H+ [cytosol] + phosphate [cytosol] | several | 3.6.3.17 | ((g.27477.CDS.2884 or g.27477.CDS.907 or g.27477.CDS.2477) and (g.27477.CDS.2011 or g.27477.CDS.1981) and (g.27477.CDS.1674 or g.27477.CDS.2561 or g.27477.CDS.536 or g.27477.CDS.2135)) or (g.27477.CDS.6177 or g.27477.CDS.4361 or g.27477.CDS.6139) | -
D-glucose transport via PEP:Pyr PTS | D-glucose [extracellular space] + Phosphoenolpyruvate [cytosol] => D-Glucose 6-phosphate [cytosol] + pyruvate [cytosol] | several | - | (unknown gene and g.27477.CDS.339 and unknown genes or ((g.27477.CDS.4825 or g.27477.CDS.1317) and (g.27477.CDS.1317 or g.27477.CDS.4825)) | -
L-glutamine transport via ABC system | ATP [cytosol] + L-glutamine [extracellular space] + H2O [cytosol] => ADP [cytosol] + L-glutamine [cytosol] + H+ [cytosol] + phosphate [cytosol] | several | 3.6.3.21 | g.27477.CDS.2019 and (g.27477.CDS.6031 or g.27477.CDS.30 or g.27477.CDS.383) and (g.27477.CDS.30 or g.27477.CDS.2350 or g.27477.CDS.383) | -
L-glutamine reversible transport via proton symport | L-glutamine [extracellular space] + H+ [extracellular space] <=> L-glutamine [cytosol] + H+ [cytosol] | several | - | - | -
L-glutamate transport via ABC system | ATP [cytosol] + L-glutamate(1-) [extracellular space] + H2O [cytosol] => ADP [cytosol] + L-glutamate(1-) [cytosol] + H+ [cytosol] + phosphate [cytosol] | several | 3.6.3.21 | g.27477.CDS.2301 | -
L-glutamate transport via proton symport, reversible | L-glutamate(1-) [extracellular space] + H+ [extracellular space] <=> L-glutamate(1-) [cytosol] + H+ [cytosol] | several | - | g.27477.CDS.1117 or g.27477.CDS.5590 | -
Glycyl-L-asparagine transport via ABC system | ATP [cytosol] + Glycyl-L-asparagine [extracellular space] + H2O [cytosol] => ADP [cytosol] + Glycyl-L-asparagine [cytosol] + H+ [cytosol] + phosphate [cytosol] | several | - | (g.27477.CDS.2240 or g.27477.CDS.386 or g.27477.CDS.2515 or g.27477.CDS.1253 or g.27477.CDS.4255 or g.27477.CDS.4247 or g.27477.CDS.2242 or g.27477.CDS.5981 or g.27477.CDS.2715 or g.27477.CDS.1053 or g.27477.CDS.5015 or g.27477.CDS.1462 or g.27477.CDS.3150 or g.27477.CDS.4393) or (g.27477.CDS.5710 or g.27477.CDS.4963 or g.27477.CDS.1848 or g.27477.CDS.2193) or (g.27477.CDS.4163 or g.27477.CDS.1185 or g.27477.CDS.3828 or g.27477.CDS.2404 or g.27477.CDS.2222 or g.27477.CDS.5622 or g.27477.CDS.2927 or g.27477.CDS.44 or g.27477.CDS.5362 or g.27477.CDS.4292 or g.27477.CDS.2255 or g.27477.CDS.1655) or (g.27477.CDS.1200 or g.27477.CDS.557 or g.27477.CDS.5965 or g.27477.CDS.4643) or (g.27477.CDS.2139 or g.27477.CDS.3789 or g.27477.CDS.1327 or g.27477.CDS.5901 or g.27477.CDS.2906 or g.27477.CDS.1411 or g.27477.CDS.2946 or g.27477.CDS.2632 or g.27477.CDS.4690) | -
Glycyl-L-aspartate transport via ABC system | ATP [cytosol] + Glycyl-L-aspartate [extracellular space] + H2O [cytosol] => ADP [cytosol] + Glycyl-L-aspartate [cytosol] + H+ [cytosol] + phosphate [cytosol] | several | - | (g.27477.CDS.2515 or g.27477.CDS.2240 or g.27477.CDS.386 or g.27477.CDS.2242 or g.27477.CDS.4247 or g.27477.CDS.4255 or g.27477.CDS.5981 or g.27477.CDS.1253 or g.27477.CDS.5015 or g.27477.CDS.1053 or g.27477.CDS.3150 or g.27477.CDS.1462 or g.27477.CDS.2715 or g.27477.CDS.4393) or (g.27477.CDS.2193 or g.27477.CDS.1848 or g.27477.CDS.4963 or g.27477.CDS.5710) or (g.27477.CDS.3828 or g.27477.CDS.2404 or g.27477.CDS.4163 or g.27477.CDS.1185 or g.27477.CDS.5622 or g.27477.CDS.2222 or g.27477.CDS.4292 or g.27477.CDS.2255 or g.27477.CDS.5362 or g.27477.CDS.44 or g.27477.CDS.2927 or g.27477.CDS.1655) or (g.27477.CDS.557 or g.27477.CDS.1200 or g.27477.CDS.4643 or g.27477.CDS.5965) or (g.27477.CDS.2139 or g.27477.CDS.3789 or g.27477.CDS.1327 or g.27477.CDS.5901 or g.27477.CDS.1411 or g.27477.CDS.2946 or g.27477.CDS.2906 or g.27477.CDS.4690 or g.27477.CDS.2632) | -
Glycine betaine transport via ABC system | ATP [cytosol] + glycine betaine [extracellular space] + H2O [cytosol] => ADP [cytosol] + glycine betaine [cytosol] + H+ [cytosol] + phosphate [cytosol] | several | - | g.27477.CDS.1526 | -
Glycine betaine transport via proton symport, reversible | glycine betaine [extracellular space] + H+ [extracellular space] <=> glycine betaine [cytosol] + H+ [cytosol] | several | - | g.27477.CDS.3281 or g.27477.CDS.4375 | -
sn-Glycerol 3-phosphate transport via ABC system | ATP [cytosol] + Glycerol 3-phosphate [extracellular space] + H2O [cytosol] => ADP [cytosol] + Glycerol 3-phosphate [cytosol] + H+ [cytosol] + phosphate [cytosol] | several | 3.6.3.20 | (g.27477.CDS.2681 or g.27477.CDS.2327 or g.27477.CDS.5375 or g.27477.CDS.4506 or g.27477.CDS.4686 or g.27477.CDS.2925) or (g.27477.CDS.4888 or g.27477.CDS.2820) or (g.27477.CDS.2795 or g.27477.CDS.4045 or g.27477.CDS.1012 or g.27477.CDS.2076) | -
Gly-Cys ABC transporter | ATP [cytosol] + Gly-Cys [extracellular space] + H2O [cytosol] => ADP [cytosol] + Gly-Cys [cytosol] + H+ [cytosol] + phosphate [cytosol] | several | - | (g.27477.CDS.2515 or g.27477.CDS.2240 or g.27477.CDS.386 or g.27477.CDS.4247 or g.27477.CDS.5981 or g.27477.CDS.4255 or g.27477.CDS.2242 or g.27477.CDS.1253 or g.27477.CDS.5015 or g.27477.CDS.1053 or g.27477.CDS.3150 or g.27477.CDS.1462 or g.27477.CDS.2715 or g.27477.CDS.4393) or (g.27477.CDS.5710 or g.27477.CDS.4963 or g.27477.CDS.2193 or g.27477.CDS.1848) or (g.27477.CDS.5622 or g.27477.CDS.2222 or g.27477.CDS.3828 or g.27477.CDS.2404 or g.27477.CDS.4163 or g.27477.CDS.1185 or g.27477.CDS.1655 or g.27477.CDS.4292 or g.27477.CDS.2255 or g.27477.CDS.5362 or g.27477.CDS.44 or g.27477.CDS.2927) or (g.27477.CDS.4643 or g.27477.CDS.5965 or g.27477.CDS.557 or g.27477.CDS.1200) or (g.27477.CDS.2139 or g.27477.CDS.3789 or g.27477.CDS.1327 or g.27477.CDS.5901 or g.27477.CDS.2946 or g.27477.CDS.1411 or g.27477.CDS.2906 or g.27477.CDS.4690 or g.27477.CDS.2632) | -
Glycerol Transport via Channel | Glycerol [cytosol] <=> Glycerol [extracellular space] | several | - | g.27477.CDS.5420 | -
Glycyl-L-glutamine transport via ABC system | ATP [cytosol] + Glycyl-L-glutamine [extracellular space] + H2O [cytosol] => ADP [cytosol] + Glycyl-L-glutamine [cytosol] + H+ [cytosol] + phosphate [cytosol] | several | - | (g.27477.CDS.4393 or g.27477.CDS.2715 or g.27477.CDS.1053 or g.27477.CDS.5015 or g.27477.CDS.1462 or g.27477.CDS.3150 or g.27477.CDS.1253 or g.27477.CDS.2242 or g.27477.CDS.4247 or g.27477.CDS.4255 or g.27477.CDS.5981 or g.27477.CDS.2240 or g.27477.CDS.386 or g.27477.CDS.2515) or (g.27477.CDS.4963 or g.27477.CDS.5710 or g.27477.CDS.2193 or g.27477.CDS.1848) or (g.27477.CDS.1655 or g.27477.CDS.4292 or g.27477.CDS.2255 or g.27477.CDS.2927 or g.27477.CDS.44 or g.27477.CDS.5362 or g.27477.CDS.5622 or g.27477.CDS.2222 or g.27477.CDS.2404 or g.27477.CDS.3828 or g.27477.CDS.1185 or g.27477.CDS.4163) or (g.27477.CDS.1200 or g.27477.CDS.557 or g.27477.CDS.5965 or g.27477.CDS.4643) or (g.27477.CDS.2139 or g.27477.CDS.3789 or g.27477.CDS.5901 or g.27477.CDS.1327 or g.27477.CDS.2906 or g.27477.CDS.1411 or g.27477.CDS.2946 or g.27477.CDS.2632 or g.27477.CDS.4690) | -
Glycyl-L-glutamate transport via ABC system | ATP [cytosol] + Glycyl-L-glutamate [extracellular space] + H2O [cytosol] => ADP [cytosol] + Glycyl-L-glutamate [cytosol] + H+ [cytosol] + phosphate [cytosol] | several | - | (g.27477.CDS.1253 or g.27477.CDS.4255 or g.27477.CDS.4247 or g.27477.CDS.2242 or g.27477.CDS.5981 or g.27477.CDS.386 or g.27477.CDS.2240 or g.27477.CDS.2515 or g.27477.CDS.4393 or g.27477.CDS.2715 or g.27477.CDS.3150 or g.27477.CDS.1462 or g.27477.CDS.5015 or g.27477.CDS.1053) or (g.27477.CDS.5710 or g.27477.CDS.4963 or g.27477.CDS.2193 or g.27477.CDS.1848) or (g.27477.CDS.2222 or g.27477.CDS.5622 or g.27477.CDS.4163 or g.27477.CDS.1185 or g.27477.CDS.3828 or g.27477.CDS.2404 or g.27477.CDS.1655 or g.27477.CDS.44 or g.27477.CDS.5362 or g.27477.CDS.2927 or g.27477.CDS.4292 or g.27477.CDS.2255) or (g.27477.CDS.4643 or g.27477.CDS.5965 or g.27477.CDS.557 or g.27477.CDS.1200) or (g.27477.CDS.2906 or g.27477.CDS.2946 or g.27477.CDS.1411 or g.27477.CDS.2632 or g.27477.CDS.4690 or g.27477.CDS.2139 or g.27477.CDS.3789 or g.27477.CDS.5901 or g.27477.CDS.1327) | -
Transport of Glycylleucine by the Apical Pept1 Amino Acid Transporters | Glycylleucine [extracellular space] + H+ [extracellular space] => Glycylleucine [cytosol] + H+ [cytosol] | several | - | (g.27477.CDS.1253 or g.27477.CDS.4255 or g.27477.CDS.4247 or g.27477.CDS.5981 or g.27477.CDS.2242 or g.27477.CDS.2240 or g.27477.CDS.386 or g.27477.CDS.2515 or g.27477.CDS.4393 or g.27477.CDS.2715 or g.27477.CDS.5015 or g.27477.CDS.1053 or g.27477.CDS.3150 or g.27477.CDS.1462) or (g.27477.CDS.4963 or g.27477.CDS.5710 or g.27477.CDS.1848 or g.27477.CDS.2193) or (g.27477.CDS.2404 or g.27477.CDS.3828 or g.27477.CDS.1185 or g.27477.CDS.4163 or g.27477.CDS.5622 or g.27477.CDS.2222 or g.27477.CDS.4292 or g.27477.CDS.2255 or g.27477.CDS.2927 or g.27477.CDS.44 or g.27477.CDS.5362 or g.27477.CDS.1655) or (g.27477.CDS.1200 or g.27477.CDS.557 or g.27477.CDS.5965 or g.27477.CDS.4643) or (g.27477.CDS.3789 or g.27477.CDS.2139 or g.27477.CDS.5901 or g.27477.CDS.1327 or g.27477.CDS.2946 or g.27477.CDS.1411 or g.27477.CDS.2906 or g.27477.CDS.4690 or g.27477.CDS.2632) | -
Glycyl-L-methionine transport via ABC system | ATP [cytosol] + Glycyl-L-methionine [extracellular space] + H2O [cytosol] => ADP [cytosol] + Glycyl-L-methionine [cytosol] + H+ [cytosol] + phosphate [cytosol] | several | - | (g.27477.CDS.1253 or g.27477.CDS.2242 or g.27477.CDS.4247 or g.27477.CDS.4255 or g.27477.CDS.5981 or g.27477.CDS.2240 or g.27477.CDS.386 or g.27477.CDS.2515 or g.27477.CDS.4393 or g.27477.CDS.2715 or g.27477.CDS.5015 or g.27477.CDS.1053 or g.27477.CDS.1462 or g.27477.CDS.3150) or (g.27477.CDS.4963 or g.27477.CDS.5710 or g.27477.CDS.1848 or g.27477.CDS.2193) or (g.27477.CDS.3828 or g.27477.CDS.2404 or g.27477.CDS.4163 or g.27477.CDS.1185 or g.27477.CDS.5622 or g.27477.CDS.2222 or g.27477.CDS.2255 or g.27477.CDS.4292 or g.27477.CDS.44 or g.27477.CDS.5362 or g.27477.CDS.2927 or g.27477.CDS.1655) or (g.27477.CDS.557 or g.27477.CDS.1200 or g.27477.CDS.4643 or g.27477.CDS.5965) or (g.27477.CDS.2632 or g.27477.CDS.4690 or g.27477.CDS.2906 or g.27477.CDS.1411 or g.27477.CDS.2946 or g.27477.CDS.5901 or g.27477.CDS.1327 or g.27477.CDS.2139 or g.27477.CDS.3789) | -